D-sorbitol degradation I in an organism or community that the file does not name
Subsystem of BT (cumbof/muODE), a genome-scale metabolic model of an organism or community that the file does not name. It holds 3 reactions and 1 gene.

1. ATP:D-fructose 6-phosphotransferase, EC 2.7.1.1, 2.7.1.2
   ATP + D-Fructose → H+ + ADP + D-fructose-6-phosphate  (cytosol)
   Genes: CP092641_1_348

2. ATP:D-fructose 6-phosphotransferase, EC 2.7.1.1, 2.7.1.2
   ATP + D-Fructose → H+ + ADP + 6-O-phosphonato-beta-D-fructofuranose  (cytosol)
   Genes: CP092641_1_348

3. ATP:D-fructose 6-phosphotransferase, EC 2.7.1.1, 2.7.1.2
   ATP + FRUCTOSE → H+ + ADP + 6-O-phosphonato-beta-D-fructofuranose  (cytosol)
   Genes: CP092641_1_348